One subsystem of 61171.3 (emmamglass/ProbioticsAndWomensHealth), a genome-scale metabolic model of Holdemania filiformis: 16 reactions and 22 genes.
The model file names no subsystems; reactions are grouped by the subsystem or pathway that their identifiers have in BiGG, VMH, KEGG or MetaCyc, so a group may be only a fragment of its pathway.
Gene identifiers with a prefix, such as yel:LC20_04361, appear to be sequence matches in KEGG and can belong to other species.

1. L-Arogenate hydro-lyase (decarboxylating), EC 4.2.1.51, 4.2.1.91
   Pretyrosine + H+ -> L-Phenylalanine + H2O + CO2  (cytosol)
   Genes: yel:LC20_04361 or vsa:VSAL_I1534 or cale:FDN13_13910 or vbr:A6E01_16510 or fpa:FPR_10650

2. L-arogenate:2-oxoglutarate aminotransferase, EC 2.6.1.57, 2.6.1.78
   Oxaloacetate + Pretyrosine <-> L-Aspartate + Prephenate  (cytosol)
   Genes: erb:A4V01_01510 or mdv:C5Q96_00430

3. Prephenate Dehydrogenase, EC 1.3.1.12
   Prephenate + NAD -> p-hydroxyphenylpyruvate + NADH + CO2  (cytosol)
   Genes: ful:C4N20_04690

4. Prephenate Dehydratase, EC 4.2.1.51, 4.2.1.91
   H+ + Prephenate -> Phenylpyruvate + H2O + CO2  (cytosol)
   Genes: yel:LC20_04361 or vsa:VSAL_I1534 or cale:FDN13_13910 or vbr:A6E01_16510 or fpa:FPR_10650

5. Shikimate 5-Dehydrogenase, EC 1.1.1.25, 1.1.1.282
   Shikimate + NADP <-> NADPH + H+ + 3-Dehydroshikimate  (cytosol)
   Genes: aarg:Aargi30884_05940 or ptp:RCA23_c30470

6. 3-DEHYDROQUINATE-DEHYDRATASE-RXN, EC 4.2.1.10
   5-Dehydroquinate <-> 3-Dehydroshikimate + H2O  (cytosol)
   Genes: tur:AT726_09265

7. 3-Dehydroshikimate hydro-lyase, EC 4.2.1.118
   3-Dehydroshikimate -> Protocatechuate + H2O  (cytosol)
   Genes: tbe:Trebr_1565

8. ATP:shikimate 3-phosphotransferase, EC 2.7.1.71
   ATP + Shikimate <-> 3-phosphoshikimate + ADP + H+  (cytosol)
   Genes: micg:GJV80_18010 or dho:Dia5BBH33_18020

9. 3-Phosphoshikimate 1-Carboxyvinyltransferase, EC 2.5.1.19
   Phosphoenolpyruvate + 3-phosphoshikimate -> Phosphate + 5-O--1-Carboxyvinyl-3-phosphoshikimate  (cytosol)
   Genes: ciu:G4D55_00325

10. Chorismate Synthase, EC 4.2.3.5
   5-O--1-Carboxyvinyl-3-phosphoshikimate -> Phosphate + Chorismate  (cytosol)
   Genes: fva:FV113G1_03110

11. ANS, EC 4.1.3.27
   Chorismate + L-Glutamine -> Pyruvate + L-Glutamate + H+ + Anthranilate  (cytosol)
   Genes: sen:SACE_5354

12. ANPRT, EC 2.4.2.18
   Anthranilate + PRPP -> N-5-phosphoribosyl-anthranilate + PPi + H+  (cytosol)
   Genes: daa:AKL17_1428

13. Chorismate Pyruvate-Lyase (Amino-Accepting; Anthranilate-Forming), EC 4.1.3.27
   NH3 + Chorismate -> H2O + Pyruvate + H+ + Anthranilate  (cytosol)
   Genes: sen:SACE_5354

14. Chorismate Mutase, EC 5.4.99.5
   Chorismate -> Prephenate  (cytosol)
   Genes: cale:FDN13_13910 or fpa:FPR_10650 or jar:G7057_06415 or ful:C4N20_14095

15. Dahpsyn-Rxn.N, EC 2.5.1.54, 4.1.2.15
   H2O + Phosphoenolpyruvate + D-Erythrose4-phosphate -> DAHP + Phosphate  (cytosol)
   Genes: erb:A4V01_12115

16. 3-Dehydroquinate-Synthase-Rxn.D, EC 4.2.3.4
   DAHP -> Phosphate + 5-Dehydroquinate  (cytosol)
   Genes: aarg:Aargi30884_23480

Genes: tur:AT726_09265, ful:C4N20_04690, yel:LC20_04361, vsa:VSAL_I1534, cale:FDN13_13910, vbr:A6E01_16510, fpa:FPR_10650, erb:A4V01_01510, mdv:C5Q96_00430, aarg:Aargi30884_05940, ptp:RCA23_c30470, micg:GJV80_18010, dho:Dia5BBH33_18020, daa:AKL17_1428, tbe:Trebr_1565, erb:A4V01_12115, sen:SACE_5354, fva:FV113G1_03110, jar:G7057_06415, ful:C4N20_14095, aarg:Aargi30884_23480, ciu:G4D55_00325

Subsystem: Phenylalanine, tyrosine and tryptophan biosynthesis